One subsystem of reduced_model_S13 (LewisLabUCSD/iCHO3K), a genome-scale metabolic model of an organism or community that the file does not name: 751 reactions and 164 genes (part 5 of 5).

- h2o + fmn c17h19n4o9p -> phosphate + riboflavin c17h20n4o6 in the extracellular space. FMNALKPle, encoded by Acp1 or LOC100751774.
- (gal)4 (glc)1 (glcnac)3 (lfuc)3 (cer)1 (13 - 14) [extracellular space] <-> (gal)4 (glc)1 (glcnac)3 (lfuc)3 (cer)1 (13 - 14) [cytosol]. blood group intracellular transport, no gene assigned.
- gal-glcnac-gal globoside [cytosol] <-> gal-glcnac-gal globoside [extracellular space]. galacglcgalgbside hs transport, no gene assigned.
- (gal)4 (glc)1 (glcnac)2 (lfuc)1 (cer)1 (14) [extracellular space] <-> (gal)4 (glc)1 (glcnac)2 (lfuc)1 (cer)1 (14) [cytosol]. blood group intracellular transport, no gene assigned.
- d-galactose [extracellular space] <-> d-galactose [cytosol]. galactose transport (uniport), encoded by Slc2a1 or Slc2a2 or LOC100770570 or Slc2a8 or Slc2a10.
- galactitol [cytosol] <-> galactitol [extracellular space]. Transport of Galactitol, no gene assigned.
- d-glucosamine [extracellular space] <-> d-glucosamine [cytosol]. glucosamine transport (uniport), encoded by Slc2a1 or Slc2a2 or Slc2a4.
- d-glucose [extracellular space] -> d-glucose [cytosol]. glucose transport (uniport), cytosolic, encoded by Slc2a1 or Slc2a2 or LOC100770570 or Slc2a4 or Slc2a6 or LOC100773299 or Slc2a8 or Slc2a9 or Slc2a10 or Slc2a12.
- H+ [extracellular space] + d-glucose [extracellular space] <-> H+ [cytosol] + d-glucose [cytosol]. glucose transport in via proton symport, cytosolic, encoded by LOC100750542.
- sodium [extracellular space] + glycine betaine [extracellular space] <-> glycine betaine [cytosol] + sodium [cytosol]. Betaine transport (sodium symport) (1:1), encoded by LOC100755796.
- (s)-glycerate [cytosol] -> (s)-glycerate [extracellular space]. L-glycerate export, no gene assigned.
- guanosine [extracellular space] <-> guanosine [cytosol]. guanosine facilated transport in cytosol, encoded by Slc29a2 or LOC100754792.
- guanine [extracellular space] <-> guanine [cytosol]. Guanine transport, encoded by Slc29a2 or LOC100754792.
- umbelliferone; 7-hydroxy-2h-1-benzopyran-2-one [extracellular space] <-> umbelliferone; 7-hydroxy-2h-1-benzopyran-2-one [cytosol]. xenobiotic transport, no gene assigned.
- atp c10h12n5o13p3 [cytosol] + h2o [cytosol] + arachidic acid [cytosol] -> H+ [cytosol] + phosphate [cytosol] + adp c10h12n5o10p2 [cytosol] + arachidic acid [extracellular space]. HMR 0287, encoded by Abca1.
- atp c10h12n5o13p3 [cytosol] + h2o [cytosol] + behenate, docosanoate [cytosol] -> H+ [cytosol] + phosphate [cytosol] + adp c10h12n5o10p2 [cytosol] + behenate, docosanoate [extracellular space]. HMR 0317, encoded by Abca1.
- d-glucosyl-n-acylsphingosine [cytosol] <-> d-glucosyl-n-acylsphingosine [extracellular space]. HMR 0770, encoded by Gltp.
- sodium [extracellular space] + iodide [extracellular space] -> iodide [cytosol] + sodium [cytosol]. HMR 6989, encoded by Slc5a5.
- d-serine [extracellular space] -> d-serine [cytosol]. HMR 9191, encoded by Slc7a10 or Slc3a2.
- heparan sulfate proteoglycan [Golgi apparatus] -> heparan sulfate proteoglycan [extracellular space]. heparan sulfate transport, golgi to extracellular, no gene assigned.
- hypoxanthine [extracellular space] <-> hypoxanthine [cytosol]. Hypoxanthine transport, encoded by Slc29a2 or LOC100754792.
- l-iduronate [extracellular space] <-> l-iduronate [cytosol]. L-iduronate transport, extracellular, no gene assigned.
- indole 3 acetate c10h8no2 [cytosol] <-> indole 3 acetate c10h8no2 [extracellular space]. Transport of Indole-3-Acetate, no gene assigned.
- inosine [extracellular space] <-> inosine [cytosol]. Inosine transport (diffusion), encoded by Slc29a2 or LOC100754792.
- keratan sulfate ii (core 2-linked) [Golgi apparatus] -> keratan sulfate ii (core 2-linked) [extracellular space]. keratan sulfate II (core2) transport, golgi to extracellular, no gene assigned.
- keratan sulfate ii (core 4-linked) [Golgi apparatus] -> keratan sulfate ii (core 4-linked) [extracellular space]. keratan sulfate II (core4) transport, golgi to extracellular, no gene assigned.
- lactose c12h22o11 [Golgi apparatus] -> lactose c12h22o11 [extracellular space]. lactose transport from Golgi to extracellular (via vesicle), no gene assigned.
- atp c10h12n5o13p3 [cytosol] + h2o [cytosol] + leukotriene b4(1-) [extracellular space] <-> H+ [cytosol] + phosphate [cytosol] + adp c10h12n5o10p2 [cytosol] + 5,12-dihydroxy-6,8,10,14-eicosatetraenoic acid [cytosol]. leukotriene B4 transport, encoded by Abcc4.
- d-mannose [extracellular space] <-> d-mannose [cytosol]. mannose transport (uniport), encoded by Slc2a1 or Slc2a2 or LOC100770570.
- 9-o-acetylated gd3 [cytosol] <-> 9-o-acetylated gd3 [extracellular space]. oagd3 hs transport, no gene assigned.
- 9-o-acetylated gt3 [cytosol] <-> 9-o-acetylated gt3 [extracellular space]. oagt3 hs transport, no gene assigned.
- atp c10h12n5o13p3 [cytosol] + h2o [cytosol] + phosphatidylcholine [cytosol] -> H+ [cytosol] + phosphate [cytosol] + adp c10h12n5o10p2 [cytosol] + phosphatidylcholine [extracellular space]. phosphatidylcholine transporter, encoded by Abcb4.
- atp c10h12n5o13p3 [cytosol] + h2o [cytosol] + phosphatidylglycerol(1-) [cytosol] -> H+ [cytosol] + phosphate [cytosol] + adp c10h12n5o10p2 [cytosol] + phosphatidylglycerol(1-) [extracellular space]. Phosphatidylglycerol Transport by ABCa3, encoded by Abca3.
- H+ [extracellular space] + keto-phenylpyruvate [extracellular space] <-> H+ [cytosol] + phenylpyruvate [cytosol]. Transport of Phenylpyruvate via Proton Symport, encoded by Slc16a1 or Slc16a7 or Slc16a3.
- phytanic acid [extracellular space] <-> phytanic acid [cytosol]. fatty acid transport via diffusion, no gene assigned.
- 1.5 sodium [extracellular space] + phosphate [extracellular space] <-> phosphate [cytosol] + 1.5 sodium [cytosol]. phosphate transport in/out via Na+ symporter, encoded by Slc20a1 or Slc20a2.
- 2 sodium [extracellular space] + phosphate [extracellular space] <-> phosphate [cytosol] + 2 sodium [cytosol]. phosphate transport in/out via two Na+ symporter, encoded by Slc34a3 or Slc20a2 or Slc20a1.
- H+ [extracellular space] + pyruvate [extracellular space] <-> H+ [cytosol] + pyruvate [cytosol]. pyruvate reversible transport via proton symport, encoded by Slc16a3 or Slc16a7 or Slc16a1.
- acetoacetate [cytosol] + pyruvate [extracellular space] <-> pyruvate [cytosol] + acetoacetate [extracellular space]. Acetoacetate/Pyruvate extracellular transport, encoded by Slc16a1.
- H+ [extracellular space] + acetoacetate [extracellular space] <-> H+ [cytosol] + acetoacetate [cytosol]. acetoacetate transport via proton symport, encoded by Slc16a1 or Slc16a7 or Slc16a8 or Slc16a3 or Slc16a14.
- acetoacetate [cytosol] + acetate [extracellular space] <-> acetate [cytosol] + acetoacetate [extracellular space]. Acetoacetate/Acetate extracellular transport, encoded by Slc16a1.
- H+ [extracellular space] + acetate [extracellular space] <-> H+ [cytosol] + acetate [cytosol]. acetate reversible transport via proton symport, encoded by Slc16a1 or Slc16a7 or Slc16a8 or Slc16a3 or Slc16a14.
- 2 hydroxybutyrate c4h7o3 [cytosol] + acetate [extracellular space] <-> acetate [cytosol] + 2 hydroxybutyrate c4h7o3 [extracellular space]. 2-Hydroxybutyrate/Acetate extracellular transport, encoded by Slc16a1.
- H+ [extracellular space] + 2 hydroxybutyrate c4h7o3 [extracellular space] <-> H+ [cytosol] + 2 hydroxybutyrate c4h7o3 [cytosol]. 2-hydroxybutyrate cotransport with proton, encoded by Slc16a7 or Slc16a1 or Slc16a3 or Slc16a8.
- acetoacetate [cytosol] + 2 hydroxybutyrate c4h7o3 [extracellular space] <-> 2 hydroxybutyrate c4h7o3 [cytosol] + acetoacetate [extracellular space]. 2-Hydroxybutyrate/Acetoacetate extracellular transport, encoded by Slc16a1.
- 2 hydroxybutyrate c4h7o3 [cytosol] + pyruvate [extracellular space] <-> pyruvate [cytosol] + 2 hydroxybutyrate c4h7o3 [extracellular space]. 2-Hydroxybutyrate/pyruvate extracellular transport, encoded by Slc16a1.
- 2 hydroxybutyrate c4h7o3 [cytosol] + formate [extracellular space] <-> formate [cytosol] + 2 hydroxybutyrate c4h7o3 [extracellular space]. 2-Hydroxybutyrate/Formate extracellular transport, encoded by Slc16a1.
- 2 hydroxybutyrate c4h7o3 [cytosol] + propionate (n-c3:0) [extracellular space] <-> 2 hydroxybutyrate c4h7o3 [extracellular space] + propionate (n-c3:0) [cytosol]. 2-Hydroxybutyrate/Propionate extracellular transport, encoded by Slc16a1.
- (s)-lactate [extracellular space] + 2 hydroxybutyrate c4h7o3 [cytosol] <-> (s)-lactate [cytosol] + 2 hydroxybutyrate c4h7o3 [extracellular space]. 2-Hydroxybutyrate/Lactate extracellular transport, encoded by Slc16a1.
- 2 hydroxybutyrate c4h7o3 [cytosol] + butyrate (n-c4:0) [extracellular space] <-> 2 hydroxybutyrate c4h7o3 [extracellular space] + butyrate (n-c4:0) [cytosol]. 2-Hydroxybutyrate/Butyrate extracellular transport, encoded by Slc16a1.
- 2 hydroxybutyrate c4h7o3 [cytosol] + retinoate [extracellular space] <-> 2 hydroxybutyrate c4h7o3 [extracellular space] + retinoate [cytosol]. 2-Hydroxybutyrate/retinoate extracellular transport, encoded by Slc16a1.
- 2 hydroxybutyrate c4h7o3 [cytosol] + 2-oxoglutarate [extracellular space] <-> 2-oxoglutarate [cytosol] + 2 hydroxybutyrate c4h7o3 [extracellular space]. 2-oxoglutarate/2-hydroxybutyrate extracellular transport, encoded by Slc16a1.
- 2 hydroxybutyrate c4h7o3 [cytosol] + (r)-3-hydroxybutanoate [extracellular space] <-> 2 hydroxybutyrate c4h7o3 [extracellular space] + (r)-3-hydroxybutanoate [cytosol]. 3-hydroxybutyrate/2-hydroxybutyrate extracellular transport, encoded by Slc16a1.
- (r)-3-hydroxybutanoate [cytosol] + pyruvate [extracellular space] <-> pyruvate [cytosol] + (r)-3-hydroxybutanoate [extracellular space]. Major Facilitator(MFS) TCDB:2.A.1.13.1, encoded by Slc16a1.
- 2-oxoglutarate [extracellular space] + (r)-3-hydroxybutanoate [cytosol] <-> 2-oxoglutarate [cytosol] + (r)-3-hydroxybutanoate [extracellular space]. 2-oxoglutarate/3-hydroxybutyrate extracellular transport, encoded by Slc16a1.
- 2-oxoglutarate [extracellular space] + glutarate [cytosol] <-> 2-oxoglutarate [cytosol] + glutarate [extracellular space]. Transport of Glutarate, Extracellular, Antiport, encoded by Slc22a8.
- homovanillate [cytosol] + 2-oxoglutarate [extracellular space] <-> 2-oxoglutarate [cytosol] + homovanillate [extracellular space]. Transport of Homovanillate by Oat3, encoded by Slc22a8.
- 2-oxoglutarate [cytosol] + pyruvate [extracellular space] <-> pyruvate [cytosol] + 2-oxoglutarate [extracellular space]. Major Facilitator(MFS) TCDB:2.A.1.13.1, encoded by Slc16a1.
- sodium [extracellular space] + 2-oxoglutarate [extracellular space] -> 2-oxoglutarate [cytosol] + sodium [cytosol]. Oxoglutarate active transport, encoded by Slc25a19 or Slc25a21.
- acetate [cytosol] + 2-oxoglutarate [extracellular space] <-> 2-oxoglutarate [cytosol] + acetate [extracellular space]. 2-oxoglutarate/Acetate extracellular transport, encoded by Slc16a1.
- acetate [cytosol] + pyruvate [extracellular space] <-> pyruvate [cytosol] + acetate [extracellular space]. Major Facilitator(MFS) TCDB:2.A.1.13.1, encoded by Slc16a1.
- formate [cytosol] + acetate [extracellular space] <-> acetate [cytosol] + formate [extracellular space]. Acetate/formate extracellular transport, encoded by Slc16a1.
- acetate [extracellular space] + propionate (n-c3:0) [cytosol] <-> acetate [cytosol] + propionate (n-c3:0) [extracellular space]. Acetate/Propionate extracellular transport, encoded by Slc16a1.
- (s)-lactate [cytosol] + acetate [extracellular space] <-> acetate [cytosol] + (s)-lactate [extracellular space]. Acetate/Lactate extracellular transport, encoded by Slc16a1.
- acetate [extracellular space] + butyrate (n-c4:0) [cytosol] <-> acetate [cytosol] + butyrate (n-c4:0) [extracellular space]. Acetate/Butyrate extracellular transport, encoded by Slc16a1.
- acetate [extracellular space] + retinoate [cytosol] <-> acetate [cytosol] + retinoate [extracellular space]. Acetate/retinoate extracellular transport, encoded by Slc16a1.
- acetate [extracellular space] + (r)-3-hydroxybutanoate [cytosol] <-> acetate [cytosol] + (r)-3-hydroxybutanoate [extracellular space]. Acetate/3-hydroxybutyrate extracellular transport, encoded by Slc16a1.
- (r)-3-hydroxybutanoate [cytosol] + formate [extracellular space] <-> formate [cytosol] + (r)-3-hydroxybutanoate [extracellular space]. Formate/3-hydroxybutyrate extracellular transport, encoded by Slc16a1.
- (r)-3-hydroxybutanoate [cytosol] + propionate (n-c3:0) [extracellular space] <-> (r)-3-hydroxybutanoate [extracellular space] + propionate (n-c3:0) [cytosol]. Major Facilitator(MFS) TCDB:2.A.1.13.1, encoded by Slc16a1.
- acetoacetate [extracellular space] + (r)-3-hydroxybutanoate [cytosol] <-> acetoacetate [cytosol] + (r)-3-hydroxybutanoate [extracellular space]. 3-hydroxybutyrate/Acetoacetate extracellular transport, encoded by Slc16a1.
- acetoacetate [cytosol] + formate [extracellular space] <-> formate [cytosol] + acetoacetate [extracellular space]. Acetoacetate/formate extracellular transport, encoded by Slc16a1.
- acetoacetate [cytosol] + propionate (n-c3:0) [extracellular space] <-> acetoacetate [extracellular space] + propionate (n-c3:0) [cytosol]. Acetoacetate/Pyruvate extracellular transport, encoded by Slc16a1.
- acetoacetate [cytosol] + (s)-lactate [extracellular space] <-> (s)-lactate [cytosol] + acetoacetate [extracellular space]. Acetoacetate/lactate extracellular transport, encoded by Slc16a1.
- acetoacetate [cytosol] + retinoate [extracellular space] <-> acetoacetate [extracellular space] + retinoate [cytosol]. Acetoacetate/retinoate extracellular transport, encoded by Slc16a1.
- acetoacetate [cytosol] + 2-oxoglutarate [extracellular space] <-> 2-oxoglutarate [cytosol] + acetoacetate [extracellular space]. 2-oxoglutarate/Acetoacetate extracellular transport, encoded by Slc16a1.
- acetoacetate [extracellular space] + butyrate (n-c4:0) [cytosol] <-> acetoacetate [cytosol] + butyrate (n-c4:0) [extracellular space]. Butyrate/Acetoacetate extracellular transport, encoded by Slc16a1.
- H+ [extracellular space] + butyrate (n-c4:0) [extracellular space] <-> H+ [cytosol] + butyrate (n-c4:0) [cytosol]. Butyrate transport via proton symport, reversible, encoded by Slc16a1.
- butyrate (n-c4:0) [cytosol] + pyruvate [extracellular space] <-> pyruvate [cytosol] + butyrate (n-c4:0) [extracellular space]. Major Facilitator(MFS) TCDB:2.A.1.13.1, encoded by Slc16a1.
- 2-oxoglutarate [extracellular space] + butyrate (n-c4:0) [cytosol] <-> 2-oxoglutarate [cytosol] + butyrate (n-c4:0) [extracellular space]. 2-oxoglutarate/Butyrate extracellular transport, encoded by Slc16a1.
- formate [cytosol] + 2-oxoglutarate [extracellular space] <-> 2-oxoglutarate [cytosol] + formate [extracellular space]. 2-oxoglutarate/Formate extracellular transport, encoded by Slc16a1.
- 2-oxoglutarate [extracellular space] + propionate (n-c3:0) [cytosol] <-> 2-oxoglutarate [cytosol] + propionate (n-c3:0) [extracellular space]. 2-oxoglutarate/Propionate extracellular transport, encoded by Slc16a1.
- (s)-lactate [cytosol] + 2-oxoglutarate [extracellular space] <-> 2-oxoglutarate [cytosol] + (s)-lactate [extracellular space]. 2-oxoglutarate/Lactate extracellular transport, encoded by Slc16a1.
- 2-oxoglutarate [extracellular space] + retinoate [cytosol] <-> 2-oxoglutarate [cytosol] + retinoate [extracellular space]. 2-oxoglutarate/retinoate extracellular transport, encoded by Slc16a1.
- retinoate [cytosol] + pyruvate [extracellular space] <-> pyruvate [cytosol] + retinoate [extracellular space]. Major Facilitator(MFS) TCDB:2.A.1.13.1, encoded by Slc16a1.
- formate [cytosol] + pyruvate [extracellular space] <-> pyruvate [cytosol] + formate [extracellular space]. Major Facilitator (Mfs) Tcdb:2.A.1.13.1, encoded by Slc16a1.
- formate [extracellular space] + propionate (n-c3:0) [cytosol] <-> formate [cytosol] + propionate (n-c3:0) [extracellular space]. Formate/Propionate extracellular transport, encoded by Slc16a1.
- (s)-lactate [cytosol] + formate [extracellular space] <-> formate [cytosol] + (s)-lactate [extracellular space]. Formate/Lactate extracellular transport, encoded by Slc16a1.
- butyrate (n-c4:0) [cytosol] + formate [extracellular space] <-> formate [cytosol] + butyrate (n-c4:0) [extracellular space]. Formate/Butyrate extracellular transport, encoded by Slc16a1.
- butyrate (n-c4:0) [cytosol] + propionate (n-c3:0) [extracellular space] <-> butyrate (n-c4:0) [extracellular space] + propionate (n-c3:0) [cytosol]. Major Facilitator(MFS) TCDB:2.A.1.13.1, encoded by Slc16a1.
- (s)-lactate [extracellular space] + butyrate (n-c4:0) [cytosol] <-> (s)-lactate [cytosol] + butyrate (n-c4:0) [extracellular space]. Butyrate/Acetoacetate extracellular transport, encoded by Slc16a1.
- butyrate (n-c4:0) [extracellular space] + retinoate [cytosol] <-> butyrate (n-c4:0) [cytosol] + retinoate [extracellular space]. Butyrate/retinoate extracellular transport, encoded by Slc16a1.
- (r)-3-hydroxybutanoate [cytosol] + butyrate (n-c4:0) [extracellular space] <-> (r)-3-hydroxybutanoate [extracellular space] + butyrate (n-c4:0) [cytosol]. Butyrate/3-hydroxybutyrate extracellular transport, encoded by Slc16a1.
- (s)-lactate [extracellular space] + (r)-3-hydroxybutanoate [cytosol] <-> (s)-lactate [cytosol] + (r)-3-hydroxybutanoate [extracellular space]. 3-hydroxybutyrate/lactate extracellular transport, encoded by Slc16a1.
- (r)-3-hydroxybutanoate [cytosol] + retinoate [extracellular space] <-> (r)-3-hydroxybutanoate [extracellular space] + retinoate [cytosol]. 3-hydroxybutyrate/retinoate extracellular transport, encoded by Slc16a1.
- formate [extracellular space] + retinoate [cytosol] <-> formate [cytosol] + retinoate [extracellular space]. Formate/retinoate extracellular transport, encoded by Slc16a1.
- retinoate [cytosol] + propionate (n-c3:0) [extracellular space] <-> propionate (n-c3:0) [cytosol] + retinoate [extracellular space]. Major Facilitator(MFS) TCDB:2.A.1.13.1, encoded by Slc16a1.
- propionate (n-c3:0) [cytosol] + pyruvate [extracellular space] <-> pyruvate [cytosol] + propionate (n-c3:0) [extracellular space]. Major Facilitator(MFS) TCDB:2.A.1.13.1, encoded by Slc16a1.
- (s)-lactate [cytosol] + propionate (n-c3:0) [extracellular space] <-> (s)-lactate [extracellular space] + propionate (n-c3:0) [cytosol]. Major Facilitator(MFS) TCDB:2.A.1.13.1, encoded by Slc16a1.
- H+ [extracellular space] + (s)-lactate [extracellular space] <-> H+ [cytosol] + (s)-lactate [cytosol]. L-lactate reversible transport via proton symport, encoded by Slc16a7 or Slc16a8 or Slc16a1 or Slc16a3 or Bsg.
- (s)-lactate [cytosol] + pyruvate [extracellular space] <-> pyruvate [cytosol] + (s)-lactate [extracellular space]. Major Facilitator(MFS) TCDB:2.A.1.13.1, encoded by Slc16a1.
- (s)-lactate [extracellular space] + retinoate [cytosol] <-> (s)-lactate [cytosol] + retinoate [extracellular space]. Lactate/retinoate extracellular transport, encoded by Slc16a1.
- prostaglandin e3 [extracellular space] <-> prostaglandin e3 [cytosol]. Organic anion transporter 5 Utilized transport, encoded by LOC100758921.
- d-ribose [extracellular space] <-> d-ribose [cytosol]. ribose transport via diffusion, no gene assigned.
- atp c10h12n5o13p3 [cytosol] + h2o [cytosol] + sphingosine 1-phosphate [cytosol] -> H+ [cytosol] + phosphate [cytosol] + adp c10h12n5o10p2 [cytosol] + sphingosine 1-phosphate [extracellular space]. Export Mediated by ATP Binding Cassette (ABC) Transporters, encoded by Abcc1 or Abca1.
- sphingosine 1-phosphate [cytosol] <-> sphingosine 1-phosphate [extracellular space]. sphingosine-1-phosphate transport, encoded by Spns1 or Spns2 or Spns3.
- hypothiocyanite [cytosol] <-> hypothiocyanite [extracellular space]. SameRxns050, no gene assigned.
- hypochlorous acid [cytosol] <-> hypochlorous acid [extracellular space]. SameRxns069, no gene assigned.
- alloxan [cytosol] <-> alloxan [extracellular space]. SameRxns117, no gene assigned.
- d-tagatose [extracellular space] -> d-tagatose [cytosol]. D-tagatose uptake via diffusion, no gene assigned.
- taurine c2h7no3s [extracellular space] + 2 sodium [extracellular space] + chloride [extracellular space] -> 2 sodium [cytosol] + chloride [cytosol] + taurine c2h7no3s [cytosol]. transport of taurine into the intestinal cells by beta transport system, encoded by Slc6a6.
- taurine c2h7no3s [extracellular space] + 2 sodium [extracellular space] <-> 2 sodium [cytosol] + taurine c2h7no3s [cytosol]. taurine transport (sodium symport) (2:1), encoded by Slc6a6.
- atp c10h12n5o13p3 [cytosol] + h2o [cytosol] + 7z,10z-hexadecadienoic acid [cytosol] -> H+ [cytosol] + phosphate [cytosol] + adp c10h12n5o10p2 [cytosol] + 7z,10z-hexadecadienoic acid [extracellular space]. Transport of 7Z, 10Z-Hexadecadienoic Acid into Extracellular Space, no gene assigned.
- sodium [extracellular space] + thymidine c10h14n2o5 [extracellular space] -> sodium [cytosol] + thymidine c10h14n2o5 [cytosol]. thymidine transport in via sodium symport, encoded by LOC100751684 or Slc28a2 or LOC100758335.
- thymidine c10h14n2o5 [extracellular space] <-> thymidine c10h14n2o5 [cytosol]. thymd transport, encoded by Slc29a2 or LOC100754792.
- H+ [cytosol] + thiamin [extracellular space] <-> H+ [extracellular space] + thiamin [cytosol]. Thiamine transport in via proton antiport, encoded by LOC100757463 or Slc19a2.
- thymine c5h6n2o2 [extracellular space] <-> thymine c5h6n2o2 [cytosol]. thymine reversible transport via facilated diffusion, encoded by Slc29a2 or LOC100754792.
- 2 sodium [extracellular space] + ursodeoxycholate [extracellular space] -> 2 sodium [cytosol] + ursodeoxycholate [cytosol]. Ursodeoxycholic acid transport via sodium cotransport, encoded by Slc10a1 or Slc10a2.
- uracil [extracellular space] <-> uracil [cytosol]. uracil transport via facilated diffusion, encoded by Slc29a2 or LOC100754792.
- urea ch4n2o [extracellular space] <-> urea ch4n2o [cytosol]. Urea transport via facilitate diffusion, encoded by LOC100773795 or LOC100774089 or Slc5a5 or Slc5a1 or Aqp8 or Aqp9 or Aqp10 or Aqp7 or Aqp3 or LOC113833667.
- uridine [extracellular space] <-> uridine [cytosol]. uridine facilated transport in cytosol, encoded by Slc29a2 or LOC100754792.
- calciol; (+)-vitamin d3 [extracellular space] -> calciol; (+)-vitamin d3 [cytosol]. Vitamin D3 uptake, encoded by Got2 or Cd36.
- atp c10h12n5o13p3 [cytosol] + h2o [cytosol] + 3alpha,7alpha,26-trihydroxy-5beta-cholestane [cytosol] -> H+ [cytosol] + phosphate [cytosol] + adp c10h12n5o10p2 [cytosol] + 5beta-cholestane-3alpha,7alpha,26-triol [extracellular space]. Transport of 5Beta-Cholestane-3Alpha, 7Alpha, 26-Triol, Active Transport, encoded by Abcb11 or Abcc3 or Abcc2.
- 1-gamma-linolenoyl-cholesterol, cholesterol-ester (18:3, delta 6, 9, 12) [extracellular space] <-> 1-gamma-linolenoyl-cholesterol, cholesterol-ester (18:3, delta 6, 9, 12) [cytosol]. Transport of 1-Gamma-Linolenoyl-Cholesterol, Cholesterol-Ester (18:3, Delta 6, 9, 12), no gene assigned.
- 1-timnodnoyl-cholesterol, cholesterol-ester (20:5, delta 5,8,11,14,17) [extracellular space] <-> 1-timnodnoyl-cholesterol, cholesterol-ester (20:5, delta 5,8,11,14,17) [cytosol]. Transport of 1-Timnodnoyl-Cholesterol, Cholesterol-Ester (20:5, Delta 5, 8, 11, 14, 17), no gene assigned.
- cholesteryl docosahexanoate, cholesterol-ester (22:6, delta 4,7,10,13,16,19) [extracellular space] <-> cholesteryl docosahexanoate, cholesterol-ester (22:6, delta 4,7,10,13,16,19) [cytosol]. Transport of Cholesteryl Docosahexanoate, Cholesterol-Ester (22:6, Delta 4, 7, 10, 13, 16, 19), no gene assigned.
- cholesterol ester [extracellular space] <-> cholesterol ester [cytosol]. cholesterol ester transporter, no gene assigned.
- apoa1 [cytosol] <-> apoa1 [extracellular space]. ApoA1 vesicular transport, no gene assigned.
- h2o [endoplasmic reticulum] + atp c10h12n5o13p3 [endoplasmic reticulum] + bilirubin beta-diglucuronide [endoplasmic reticulum] -> H+ [endoplasmic reticulum] + adp c10h12n5o10p2 [endoplasmic reticulum] + phosphate [endoplasmic reticulum] + bilirubin beta-diglucuronide [extracellular space]. ATP-binding Cassette (ABC) TCDB:3.A.1.208.9, encoded by Abcc3.
- h2o [peroxisome] + atp c10h12n5o13p3 [peroxisome] + taurocholic acid c26h45no7s [peroxisome] -> H+ [peroxisome] + adp c10h12n5o10p2 [peroxisome] + phosphate [peroxisome] + taurocholic acid c26h45no7s [extracellular space]. Vesicular transport, no gene assigned.
- h2o [peroxisome] + atp c10h12n5o13p3 [peroxisome] + taurochenodeoxycholate [peroxisome] -> H+ [peroxisome] + adp c10h12n5o10p2 [peroxisome] + phosphate [peroxisome] + taurochenodeoxycholate [extracellular space]. Vesicular transport, no gene assigned.
- 2 sodium [extracellular space] + taurochenodeoxycholate [extracellular space] -> 2 sodium [cytosol] + taurochenodeoxycholate [cytosol]. Glycoside-Pentoside-Hexuronide (GPH):Cation Symporter TCDB:2.A.28.1.1, encoded by Slc10a1.
- atp c10h12n5o13p3 [cytosol] + h2o [cytosol] + gm4-pool [cytosol] -> H+ [cytosol] + phosphate [cytosol] + adp c10h12n5o10p2 [cytosol] + gm4-pool [extracellular space]. ATP-binding Cassette (ABC) TCDB:3.A.1.211.1, encoded by Abca1.
- atp c10h12n5o13p3 [cytosol] + h2o [cytosol] + reduced glutathione [cytosol] -> H+ [cytosol] + phosphate [cytosol] + adp c10h12n5o10p2 [cytosol] + reduced glutathione [extracellular space]. ATP-binding Cassette (ABC) TCDB:3.A.1.208.15, encoded by Abcc5.
- atp c10h12n5o13p3 [cytosol] + h2o [cytosol] + glutathionyl-leuc4 [cytosol] -> H+ [cytosol] + phosphate [cytosol] + adp c10h12n5o10p2 [cytosol] + glutathionyl-leuc4 [extracellular space]. ATP-binding Cassette (ABC) TCDB:3.A.1.208.15, encoded by Abcc5.
- atp c10h12n5o13p3 [cytosol] + h2o [cytosol] + s-glutathionyl-2-4-dinitrobenzene [cytosol] -> H+ [cytosol] + phosphate [cytosol] + adp c10h12n5o10p2 [cytosol] + s-glutathionyl-2-4-dinitrobenzene [extracellular space]. ATP-binding Cassette (ABC) TCDB:3.A.1.208.15, encoded by Abcc5.
- atp c10h12n5o13p3 [cytosol] + h2o [cytosol] + s-glutathionyl-ethacrynic-acid [cytosol] -> H+ [cytosol] + phosphate [cytosol] + adp c10h12n5o10p2 [cytosol] + s-glutathionyl-ethacrynic-acid [extracellular space]. ATP-binding Cassette (ABC) TCDB:3.A.1.208.15, encoded by Abcc5.
- taurine c2h7no3s [extracellular space] + sodium [extracellular space] + chloride [extracellular space] -> sodium [cytosol] + chloride [cytosol] + taurine c2h7no3s [cytosol]. Neurotransmitter:Sodium Symporter (Nss) Tcdb:2.A.22.3.3, encoded by Slc6a6.
- leukotriene c4 er [extracellular space] <-> leukotriene c4 er [cytosol]. Organic anion transporter 5 Utilized transport, encoded by LOC100758921.
- dehydroepiandrosterone sulfate [extracellular space] <-> dehydroepiandrosterone sulfate [cytosol]. Organic anion transporter 5 Utilized transport, encoded by LOC100758921.
- peptidyl-l-lysine [cytosol] <-> peptidyl-l-lysine [extracellular space]. HMR 8023, no gene assigned.
- atp c10h12n5o13p3 [cytosol] + h2o [cytosol] + (z,z,z)-7,10,13-hexadecatrienoic acid [cytosol] -> H+ [cytosol] + phosphate [cytosol] + adp c10h12n5o10p2 [cytosol] + (z,z,z)-7,10,13-hexadecatrienoic acid [extracellular space]. Transport of 7, 10, 13-Hexadecatrienoic Acid into Extracellular Space, no gene assigned.
- atp c10h12n5o13p3 [cytosol] + h2o [cytosol] + trans-delta-2-heptadecanoic acid [cytosol] -> H+ [cytosol] + phosphate [cytosol] + adp c10h12n5o10p2 [cytosol] + trans-delta-2-heptadecanoic acid [extracellular space]. Transport of Trans-Delta-2-Heptadecanoic Acid, Extracellular, no gene assigned.
- atp c10h12n5o13p3 [cytosol] + h2o [cytosol] + trans,cis,cis-2,11,14-eicosatrienoic acid [cytosol] -> H+ [cytosol] + phosphate [cytosol] + adp c10h12n5o10p2 [cytosol] + trans,cis,cis-2,11,14-eicosatrienoic acid [extracellular space]. Transport of Trans, Cis, Cis-2, 11, 14-Eicosatrienoic Acid, no gene assigned.
- gibberellin a1(1-) [extracellular space] -> gibberellin a1(1-) [lysosome]. Ganglioside Ga1 (Asialo Gm1) Endocytosis, no gene assigned.
- 5-formyltetrahydrofolate [extracellular space] + hydroxide ion ho [cytosol] <-> 5-formyltetrahydrofolate [cytosol] + hydroxide ion ho [extracellular space]. 5-formyltetrahydrofolate transport via anion exchange, encoded by Slc19a1.
- hydroxide ion ho [cytosol] + 5,6,7,8-tetrahydrofolate [extracellular space] <-> 5,6,7,8-tetrahydrofolate [cytosol] + hydroxide ion ho [extracellular space]. tetrahydrofolate transport via anion exchange, encoded by Slc19a1.
- hydroxide ion ho [cytosol] + thiamin monophosphate [extracellular space] <-> hydroxide ion ho [extracellular space] + thiamin monophosphate [cytosol]. Thiamine monophosphate transport in via anion antiport, encoded by Slc19a2 or LOC100757463 or Slc19a1.
- 3 hydroxide ion ho [extracellular space] + thiamin triphosphate c12h16n4o10p3s [cytosol] -> 3 hydroxide ion ho [cytosol] + thiamin triphosphate c12h16n4o10p3s [extracellular space]. Thiamine triphosphate transport in via anion antiport, encoded by Slc19a2 or LOC100757463 or Slc19a1.
- atp c10h12n5o13p3 [cytosol] + h2o [cytosol] + coproporphyrin iii [cytosol] -> H+ [cytosol] + phosphate [cytosol] + adp c10h12n5o10p2 [cytosol] + coproporphyrin iii [extracellular space]. Transport by Atb Binding Cassette Transporter ABCc2 into Extracellular Space, encoded by Abcc2 or Abcb6.
- bicarbonate [cytosol] + coproporphyrin iii [extracellular space] -> bicarbonate [extracellular space] + coproporphyrin iii [cytosol]. Transport by OATP1B Carriers into Extracellular Space, encoded by Slco1b3 or Slco1b3 or Slco2b1.
- 2 sodium [extracellular space] + creatine cytosol [extracellular space] <-> creatine cytosol [cytosol] + 2 sodium [cytosol]. Creatine transport (sodium symport) (2:1), encoded by Slc6a8.
- creatine cytosol [cytosol] <-> creatine cytosol [extracellular space]. Neurotransmitter:Sodium Symporter (NSS) TCDB:2.A.22.3.4, encoded by Slc6a8.
- copper [extracellular space] -> copper [cytosol]. Copper transport (uniport), encoded by Slc31a2 or Slc31a1.
- atp c10h12n5o13p3 [cytosol] + h2o [cytosol] + copper [cytosol] -> phosphate [cytosol] + H+ [extracellular space] + adp c10h12n5o10p2 [cytosol] + copper [extracellular space]. Copper ATPase, golgi, encoded by Atp7a or Atp7b.
- l-glutamate(1-) [cytosol] + l-cystine [extracellular space] <-> l-cystine [cytosol] + l-glutamate(1-) [extracellular space]. L-cystine/L-glutamate exchanger, encoded by Slc7a11 and Slc3a2.
- l-glutamate(1-) [extracellular space] + sodium [extracellular space] -> l-glutamate(1-) [cytosol] + sodium [cytosol]. Glutamate extracellular major facillitator, encoded by Slc38a6.
- atp c10h12n5o13p3 [cytosol] + h2o [cytosol] + folate [cytosol] -> H+ [cytosol] + phosphate [cytosol] + adp c10h12n5o10p2 [cytosol] + folate [extracellular space]. Folate Transport by ABCa11, encoded by Abcc1 or Abcc2 or Abcb4 or Abcc4 or Abcc5 or Abcg2.
- folate [extracellular space] -> folate [cytosol]. Folate facilitated diffusion, encoded by Folr1.
- magnesium [extracellular space] -> magnesium [cytosol]. Mg influx via ion channel, encoded by Trpm6 or Trpm7.
- sodium [extracellular space] + magnesium [cytosol] -> sodium [cytosol] + magnesium [extracellular space]. magnesium efflux, sodium dependent, encoded by Slc41a1.
- atp c10h12n5o13p3 [cytosol] + h2o [cytosol] + 5,10-methylenetetrahydrofolate [cytosol] -> H+ [cytosol] + phosphate [cytosol] + adp c10h12n5o10p2 [cytosol] + 5,10-methylenetetrahydrofolate [extracellular space]. Transport by ABCa11 into Extracellular Space, encoded by Abcc1 or Abcc2 or Abcc5 or Abcg2.
- 5,10-methylenetetrahydrofolate [extracellular space] -> 5,10-methylenetetrahydrofolate [cytosol]. Transport by Folr into Extracellular Space, encoded by Folr1.
- H+ [extracellular space] + zinc [extracellular space] -> H+ [cytosol] + zinc [cytosol]. Zinc (Zn2+)-Iron (Fe2+) Permease (ZIP), TCDB:2.A.55.2.3, encoded by Slc39a12 or Slc39a4 or Slc30a8 or Slc30a10 or Slc39a13 or Slc39a8 or Slc39a14 or Slc11a1 or Slc39a9 or Slc39a6 or Slc39a5 or Slc39a3 or Slc39a11 or Slc39a10 or Slc39a1 or Slc30a9.
- zinc [cytosol] -> zinc [extracellular space]. Zinc extracellular transport, encoded by Slc30a4 or Slc30a1.

Subsystem: TRANSPORT, EXTRACELLULAR